Pathway: Nucleotide metabolism - Citrobacter sp. Y3
KEGG pathway ciy01232
Organism: Citrobacter sp. Y3 (Prokaryotes > Bacteria > Enterobacteria > Citrobacter)
Genes are placed on KEGG's reference pathway by orthology. The organism may not use every step.
Only part of this genome's gene assignments is listed here.
Class: Pathway map

Deoxyribonucleotide biosynthesis, ADP/GDP/CDP/UDP => dATP/dGTP/dCTP/dUTP (module M00053, complete in this genome)
(1) ADP => dADP. dADP + Thioredoxin disulfide + H2O <=> Thioredoxin + ADP (R02017, EC 1.17.4.1). Catalysed by ribonucleoside-diphosphate reductase alpha chain: nrdA (HAP28_17030), nrdE (HAP28_19780); ribonucleoside-diphosphate reductase beta chain: nrdB (HAP28_17035), nrdF (HAP28_19785).
(2) dADP <=> dATP. ATP + dADP <=> ADP + dATP (R01137, EC 2.7.4.6). Catalysed by nucleoside-diphosphate kinase: ndk (HAP28_18725).
(3) New starting compound: GDP => dGDP. dGDP + Thioredoxin disulfide + H2O <=> GDP + Thioredoxin (R02019, EC 1.17.4.1). Catalysed by ribonucleoside-diphosphate reductase alpha chain: nrdA, nrdE; ribonucleoside-diphosphate reductase beta chain: nrdB, nrdF.
(4) dGDP <=> dGTP. ATP + dGDP <=> ADP + dGTP (R01857, EC 2.7.4.6). Catalysed by nucleoside-diphosphate kinase: ndk.
(5) New starting compound: CDP => dCDP. dCDP + Thioredoxin disulfide + H2O <=> Thioredoxin + CDP (R02024, EC 1.17.4.1). Catalysed by ribonucleoside-diphosphate reductase alpha chain: nrdA, nrdE; ribonucleoside-diphosphate reductase beta chain: nrdB, nrdF.
(6) dCDP <=> dCTP. ATP + dCDP <=> ADP + dCTP (R02326, EC 2.7.4.6). Catalysed by nucleoside-diphosphate kinase: ndk.
(7) New starting compound: UDP <=> dUDP. dUDP + Thioredoxin disulfide + H2O <=> Thioredoxin + UDP (R02018, EC 1.17.4.1). Catalysed by ribonucleoside-diphosphate reductase alpha chain: nrdA, nrdE; ribonucleoside-diphosphate reductase beta chain: nrdB, nrdF.
(8) dUDP <=> dUTP. ATP + dUDP <=> ADP + dUTP (R02331, EC 2.7.4.6). Catalysed by nucleoside-diphosphate kinase: ndk.

Pyrimidine ribonucleotide biosynthesis, UMP => UDP/UTP,CDP/CTP (module M00052, complete in this genome)
(1) UMP <=> UDP. ATP + UMP <=> ADP + UDP (R00158, EC 2.7.4.22). Catalysed by uridylate kinase: pyrH (HAP28_05820).
(2) UDP <=> UTP. ATP + UDP <=> ADP + UTP (R00156, EC 2.7.4.6). Catalysed by nucleoside-diphosphate kinase: ndk.
(3) UTP => CTP. ATP + UTP + Ammonia <=> ADP + Orthophosphate + CTP (R00571, EC 6.3.4.2). Catalysed by CTP synthase: pyrG (HAP28_20265). Alternatively: ATP + UTP + L-Glutamine + H2O <=> ADP + Orthophosphate + CTP + L-Glutamate (R00573, EC 6.3.4.2). Catalysed by CTP synthase: pyrG.
(4) CTP <=> CDP. ATP + CDP <=> ADP + CTP (R00570, EC 2.7.4.6). Catalysed by nucleoside-diphosphate kinase: ndk.

Pyrimidine deoxyribonucleotide biosynthesis, UDP => dTTP (module M00938, complete in this genome)
(1) UDP <=> dUDP. Reaction R02018 (nrdA, nrdE, nrdB, nrdF), as in step 7 of module M00053.
(2) dUDP <=> dUTP. Reaction R02331 (ndk), as in step 8 of module M00053.
(3) dUTP => dUMP. dUTP + H2O <=> dUMP + Diphosphate (R02100, EC 3.6.1.23). Catalysed by dUTP diphosphatase: dut (HAP28_00650).
(4) dUMP => dTMP. dUMP + 5,10-Methylenetetrahydrofolate <=> Dihydrofolate + dTMP (R02101, EC 2.1.1.45). Catalysed by thymidylate synthase: thyA (HAP28_20505).
(5) dTMP => dTDP. Reaction R02094.
(6) dTDP <=> dTTP. ATP + dTDP <=> ADP + dTTP (R02093, EC 2.7.4.6). Catalysed by nucleoside-diphosphate kinase: ndk.

Adenine ribonucleotide degradation, AMP => Urate (module M00958, complete in this genome)
(1) AMP => IMP. Reaction R00181.
(2) IMP => Inosine. IMP + H2O <=> Inosine + Orthophosphate (R01126, EC 3.1.3.5, 3.1.3.-). Catalysed by 5'-nucleotidase: nagD (HAP28_07915); 5'/3'-nucleotidase: surE (HAP28_20155); GMP/IMP 5'-nucleotidase: yrfG (HAP28_01945).
(3) From the substrate of step 1: AMP => Adenosine. AMP + H2O <=> Adenosine + Orthophosphate (R00183, EC 3.1.3.5). Catalysed by 5'-nucleotidase: nagD; 5'/3'-nucleotidase: surE.
(4) Adenosine => Inosine. Adenosine + H2O <=> Inosine + Ammonia (R01560, EC 3.5.4.4). Catalysed by adenosine deaminase: add (HAP28_11535); purine-nucleoside/S-methyl-5'-thioadenosine phosphorylase / adenosine deaminase: pgeF (HAP28_19445).
(5) Inosine <=> Hypoxanthine. Inosine + Orthophosphate <=> Hypoxanthine + alpha-D-Ribose 1-phosphate (R01863, EC 2.4.2.1). Catalysed by purine-nucleoside phosphorylase: xapA (HAP28_18245); purine-nucleoside phosphorylase: deoD (HAP28_21300); purine-nucleoside/S-methyl-5'-thioadenosine phosphorylase / adenosine deaminase: pgeF; purine/pyrimidine-nucleoside phosphorylase: ppnP (HAP28_06530).
(6) Hypoxanthine => Xanthine. Hypoxanthine + NAD+ + H2O <=> Xanthine + NADH + H+ (R01768, EC 1.17.1.4). Catalysed by xanthine dehydrogenase molybdenum-binding subunit: xdhA (HAP28_21030); xanthine dehydrogenase FAD-binding subunit: xdhB (HAP28_21035); xanthine dehydrogenase iron-sulfur-binding subunit: xdhC (HAP28_21040).
(7) Xanthine => Urate. Xanthine + NAD+ + H2O <=> Urate + NADH + H+ (R02103, EC 1.17.1.4). Catalysed by xanthine dehydrogenase molybdenum-binding subunit: xdhA; xanthine dehydrogenase FAD-binding subunit: xdhB; xanthine dehydrogenase iron-sulfur-binding subunit: xdhC.

Adenine ribonucleotide biosynthesis, IMP => ADP,ATP (module M00049, complete in this genome)
(1) IMP => N6-(1,2-Dicarboxyethyl)-AMP. GTP + IMP + L-Aspartate <=> GDP + Orthophosphate + N6-(1,2-Dicarboxyethyl)-AMP (R01135, EC 6.3.4.4). Catalysed by adenylosuccinate synthase: purA (HAP28_22360).
(2) N6-(1,2-Dicarboxyethyl)-AMP => AMP. N6-(1,2-Dicarboxyethyl)-AMP <=> Fumarate + AMP (R01083, EC 4.3.2.2). Catalysed by adenylosuccinate lyase: purB (HAP28_10540).
(3) AMP <=> ADP. ATP + AMP <=> 2 ADP (R00127, EC 2.7.4.3). Catalysed by adenylate kinase: adk (HAP28_07045).
(4) ADP <=> ATP. ATP + NDP <=> ADP + Nucleoside triphosphate (R00331, EC 2.7.4.6). Catalysed by nucleoside-diphosphate kinase: ndk.

Guanine ribonucleotide biosynthesis, IMP => GDP,GTP (module M00050, partly present)
(1) IMP => Xanthosine 5'-phosphate. IMP + NAD+ + H2O <=> Xanthosine 5'-phosphate + NADH + H+ (R01130, EC 1.1.1.205). Catalysed by IMP dehydrogenase: guaB (HAP28_18660).
(2) Xanthosine 5'-phosphate => GMP. Reaction R01230 or R01231.
(3) GMP <=> GDP. ATP + GMP <=> ADP + GDP (R00332, EC 2.7.4.8). Catalysed by guanylate kinase: gmk (HAP28_00615).
(4) GDP <=> GTP. ATP + GDP <=> ADP + GTP (R00330, EC 2.7.4.6). Catalysed by nucleoside-diphosphate kinase: ndk.

Guanine ribonucleotide degradation, GMP => Urate (module M00959, partly present)
(1) GMP => Guanosine. GMP + H2O <=> Guanosine + Orthophosphate (R01227, EC 3.1.3.5, 3.1.3.-). Catalysed by 5'-nucleotidase: nagD; 5'/3'-nucleotidase: surE; GMP/IMP 5'-nucleotidase: yrfG.
(2) Guanosine <=> Guanine. Guanosine + Orthophosphate <=> Guanine + alpha-D-Ribose 1-phosphate (R02147, EC 2.4.2.1). Catalysed by purine-nucleoside phosphorylase: xapA; purine-nucleoside phosphorylase: deoD; purine-nucleoside/S-methyl-5'-thioadenosine phosphorylase / adenosine deaminase: pgeF; purine/pyrimidine-nucleoside phosphorylase: ppnP.
(3) Guanine => Xanthine. Reaction R01676.
(4) Xanthine => Urate. Reaction R02103 (xdhA, xdhB, xdhC), as in step 7 of module M00958.

Further reactions
AMP => Adenine. AMP + H2O <=> Adenine + D-Ribose 5-phosphate (R00182, EC 3.2.2.4). Catalysed by pyrimidine/purine-5'-nucleotide nucleosidase: ppnN (HAP28_20335).
Adenine <=> AMP. AMP + Diphosphate <=> Adenine + 5-Phospho-alpha-D-ribose 1-diphosphate (R00190, EC 2.4.2.7). Catalysed by adenine phosphoribosyltransferase: apt (HAP28_07020).
Adenine => Hypoxanthine. Adenine + H2O <=> Hypoxanthine + Ammonia (R01244, EC 3.5.4.2). Catalysed by adenine deaminase: adeD (HAP28_00190).
Hypoxanthine => IMP. IMP + Diphosphate <=> Hypoxanthine + 5-Phospho-alpha-D-ribose 1-diphosphate (R01132, EC 2.4.2.8). Catalysed by hypoxanthine phosphoribosyltransferase: hpt (HAP28_05640).
dGTP => Deoxyguanosine. dGTP + H2O <=> Deoxyguanosine + Triphosphate (R01856, EC 3.1.5.1). Catalysed by dGTPase: dgt (HAP28_05775).
dGMP => Deoxyguanosine. dGMP + H2O <=> Deoxyguanosine + Orthophosphate (R01968, EC 3.1.3.5, 3.1.3.89). Catalysed by 5'-nucleotidase: nagD; 5'/3'-nucleotidase: surE; 5'-deoxynucleotidase: yfbR (HAP28_17285).
Deoxyguanosine <=> Guanine. Deoxyguanosine + Orthophosphate <=> Guanine + 2-Deoxy-D-ribose 1-phosphate (R01969, EC 2.4.2.1). Catalysed by purine-nucleoside phosphorylase: xapA; purine-nucleoside phosphorylase: deoD.
Guanine => GMP. GMP + Diphosphate <=> Guanine + 5-Phospho-alpha-D-ribose 1-diphosphate (R01229, EC 2.4.2.22, 2.4.2.8). Catalysed by hypoxanthine phosphoribosyltransferase: hpt; xanthine phosphoribosyltransferase: gpt (HAP28_06110).
dGMP <=> dGDP. ATP + dGMP <=> ADP + dGDP (R02090, EC 2.7.4.8). Catalysed by guanylate kinase: gmk.
CMP => Cytosine. CMP + H2O <=> Cytosine + D-Ribose 5-phosphate (R00510, EC 3.2.2.10). Catalysed by pyrimidine/purine-5'-nucleotide nucleosidase: ppnN.
Uracil => UMP. UMP + Diphosphate <=> Uracil + 5-Phospho-alpha-D-ribose 1-diphosphate (R00966, EC 2.4.2.9). Catalysed by uracil phosphoribosyltransferase: upp (HAP28_18615).
UMP => Uridine. UMP + H2O <=> Uridine + Orthophosphate (R00963, EC 3.1.3.5, 3.1.3.-). Catalysed by 5'-nucleotidase: nagD; 5'/3'-nucleotidase: surE; pyrimidine 5'-nucleotidase: yjjG (HAP28_21355).
Uridine => UMP. ATP + Uridine <=> ADP + UMP (R00964, EC 2.7.1.48). Catalysed by uridine kinase: udk (HAP28_16335).
UMP => Uracil. UMP + H2O <=> Uracil + D-Ribose 5-phosphate (R12955, EC 3.2.2.10). Catalysed by pyrimidine/purine-5'-nucleotide nucleosidase: ppnN.
Uridine => UMP. GTP + Uridine <=> GDP + UMP (R00968, EC 2.7.1.48). Catalysed by uridine kinase: udk.
Uridine => Uracil. Uridine + H2O <=> Uracil + D-Ribose (R01080, EC 3.2.2.3, 3.2.2.8). Catalysed by pyrimidine-specific ribonucleoside hydrolase: rihA (HAP28_07820).
Uridine <=> Uracil. Uridine + Orthophosphate <=> Uracil + alpha-D-Ribose 1-phosphate (R01876, EC 2.4.2.2, 2.4.2.3). Catalysed by uridine phosphorylase: udp (HAP28_24705); purine/pyrimidine-nucleoside phosphorylase: ppnP.
CMP => Cytidine. CMP + H2O <=> Cytidine + Orthophosphate (R00511, EC 3.1.3.5, 3.1.3.-). Catalysed by 5'-nucleotidase: nagD; 5'/3'-nucleotidase: surE; pyrimidine 5'-nucleotidase: yjjG.
Cytidine => CMP. ATP + Cytidine <=> ADP + CMP (R00513, EC 2.7.1.48). Catalysed by uridine kinase: udk.
CMP <=> CDP. ATP + CMP <=> ADP + CDP (R00512, EC 2.7.4.25). Catalysed by CMP/dCMP kinase: cmk (HAP28_09215).
Cytidine => CMP. GTP + Cytidine <=> GDP + CMP (R00517, EC 2.7.1.48). Catalysed by uridine kinase: udk.
Cytidine => Uridine. Cytidine + H2O <=> Uridine + Ammonia (R01878, EC 3.5.4.5). Catalysed by cytidine deaminase: cdd (HAP28_16590).
Cytidine => Cytosine. Cytidine + H2O <=> Cytosine + D-Ribose (R02137, EC 3.2.2.8). Catalysed by pyrimidine-specific ribonucleoside hydrolase: rihA.
Cytidine <=> Cytosine. Cytidine + Orthophosphate <=> Cytosine + alpha-D-Ribose 1-phosphate (R02296, EC 2.4.2.2). Catalysed by purine/pyrimidine-nucleoside phosphorylase: ppnP.
dUMP => Deoxyuridine. dUMP + H2O <=> Deoxyuridine + Orthophosphate (R02102, EC 3.1.3.5, 3.1.3.89, 3.1.3.-). Catalysed by 5'-nucleotidase: nagD; 5'/3'-nucleotidase: surE; 5'-deoxynucleotidase: yfbR; pyrimidine 5'-nucleotidase: yjjG.
Deoxyuridine => dUMP. ATP + Deoxyuridine <=> ADP + dUMP (R02099, EC 2.7.1.21). Catalysed by thymidine kinase: tdk (HAP28_13155).
dCMP => Deoxycytidine. dCMP + H2O <=> Deoxycytidine + Orthophosphate (R01664, EC 3.1.3.5, 3.1.3.89, 3.1.3.-). Catalysed by 5'-nucleotidase: nagD; 5'/3'-nucleotidase: surE; 5'-deoxynucleotidase: yfbR; pyrimidine 5'-nucleotidase: yjjG.
dCMP <=> dCDP. ATP + dCMP <=> ADP + dCDP (R01665, EC 2.7.4.25). Catalysed by CMP/dCMP kinase: cmk.
Deoxycytidine => Deoxyuridine. Deoxycytidine + H2O <=> Deoxyuridine + Ammonia (R02485, EC 3.5.4.5). Catalysed by cytidine deaminase: cdd.
dCTP => dUTP. dCTP + H2O <=> dUTP + Ammonia (R02325, EC 3.5.4.13). Catalysed by dCTP deaminase: dcd (HAP28_16330).
dTMP => Thymidine. dTMP + H2O <=> Thymidine + Orthophosphate (R01569, EC 3.1.3.5, 3.1.3.89, 3.1.3.-). Catalysed by 5'-nucleotidase: nagD; 5'/3'-nucleotidase: surE; 5'-deoxynucleotidase: yfbR; pyrimidine 5'-nucleotidase: yjjG.
Thymidine => dTMP. ATP + Thymidine <=> ADP + dTMP (R01567, EC 2.7.1.21). Catalysed by thymidine kinase: tdk.
dTMP => Thymine. dTMP + H2O <=> Thymine + 2-Deoxy-D-ribose 1-phosphate (R12956, EC 3.2.2.10). Catalysed by pyrimidine/purine-5'-nucleotide nucleosidase: ppnN.
Thymidine <=> Thymine. Thymidine + Orthophosphate <=> Thymine + 2-Deoxy-D-ribose 1-phosphate (R01570, EC 2.4.2.2, 2.4.2.4). Catalysed by thymidine phosphorylase: deoA (HAP28_21310); purine/pyrimidine-nucleoside phosphorylase: ppnP.
dTTP => dTMP. dTTP + H2O <=> dTMP + Diphosphate (R11323, EC 3.6.1.9). Catalysed by nucleoside triphosphate diphosphatase: mazG (HAP28_20270).
Inosine <=> IMP. ATP + Inosine <=> ADP + IMP (R01131, EC 2.7.1.73). Catalysed by inosine kinase: gsk (HAP28_07060).
Adenosine <=> Adenine. Adenosine + Orthophosphate <=> Adenine + alpha-D-Ribose 1-phosphate (R01561, EC 2.4.2.1). Catalysed by purine-nucleoside phosphorylase: xapA; purine-nucleoside phosphorylase: deoD; purine-nucleoside/S-methyl-5'-thioadenosine phosphorylase / adenosine deaminase: pgeF; purine/pyrimidine-nucleoside phosphorylase: ppnP.
Xanthine => Xanthosine 5'-phosphate. Xanthosine 5'-phosphate + Diphosphate <=> Xanthine + 5-Phospho-alpha-D-ribose 1-diphosphate (R02142, EC 2.4.2.22, 2.4.2.8). Catalysed by hypoxanthine phosphoribosyltransferase: hpt; xanthine phosphoribosyltransferase: gpt.
Xanthosine 5'-phosphate => Xanthosine. Xanthosine 5'-phosphate + H2O <=> Xanthosine + Orthophosphate (R02719, EC 3.1.3.5). Catalysed by 5'-nucleotidase: nagD; 5'/3'-nucleotidase: surE.
Xanthosine <=> Xanthine. Xanthosine + Orthophosphate <=> Xanthine + alpha-D-Ribose 1-phosphate (R02297, EC 2.4.2.1). Catalysed by purine-nucleoside phosphorylase: xapA; purine-nucleoside phosphorylase: deoD; purine/pyrimidine-nucleoside phosphorylase: ppnP.
ATP => AMP. ATP + H2O <=> AMP + Diphosphate (R00087, EC 3.6.1.9). Catalysed by nucleoside triphosphate diphosphatase: mazG.
ATP => dATP. ATP + Formate <=> dATP + CO2 + H2O (R11634, EC 1.1.98.6). Catalysed by ribonucleoside-triphosphate reductase (formate): nrdD (HAP28_22065).
GTP => GMP. GTP + H2O <=> GMP + Diphosphate (R00426, EC 3.6.1.9). Catalysed by nucleoside triphosphate diphosphatase: mazG.
GTP => dGTP. GTP + Formate <=> dGTP + CO2 + H2O (R11633, EC 1.1.98.6). Catalysed by ribonucleoside-triphosphate reductase (formate): nrdD.
UTP => UMP. UTP + H2O <=> UMP + Diphosphate (R00662, EC 3.6.1.9). Catalysed by nucleoside triphosphate diphosphatase: mazG.
UTP => dUTP. UTP + Formate <=> dUTP + CO2 + H2O (R11635, EC 1.1.98.6). Catalysed by ribonucleoside-triphosphate reductase (formate): nrdD.
CTP => CMP. CTP + H2O <=> CMP + Diphosphate (R00515, EC 3.6.1.9). Catalysed by nucleoside triphosphate diphosphatase: mazG.
CTP => dCTP. CTP + Formate <=> dCTP + CO2 + H2O (R11636, EC 1.1.98.6). Catalysed by ribonucleoside-triphosphate reductase (formate): nrdD.
Guanosine <=> GMP. ATP + Guanosine <=> ADP + GMP (R01228, EC 2.7.1.73). Catalysed by inosine kinase: gsk.
dIDP <=> dITP. ATP + dIDP <=> ADP + dITP (R03530, EC 2.7.4.6). Catalysed by nucleoside-diphosphate kinase: ndk.
2'-Deoxyinosine 5'-phosphate => Deoxyinosine. 2'-Deoxyinosine 5'-phosphate + H2O <=> Deoxyinosine + Orthophosphate (R12958, EC 3.1.3.5, 3.1.3.89). Catalysed by 5'-nucleotidase: nagD; 5'/3'-nucleotidase: surE; 5'-deoxynucleotidase: yfbR.
Deoxyinosine <=> Hypoxanthine. Deoxyinosine + Orthophosphate <=> Hypoxanthine + 2-Deoxy-D-ribose 1-phosphate (R02748, EC 2.4.2.1). Catalysed by purine-nucleoside phosphorylase: xapA; purine-nucleoside phosphorylase: deoD.
XTP => XDP. XTP + H2O <=> XDP + Orthophosphate (R12589, EC 3.6.1.73). Catalysed by inosine/xanthosine triphosphatase: yjjX (HAP28_04915).
ITP => IDP. ITP + H2O <=> IDP + Orthophosphate (R00719, EC 3.6.1.73). Catalysed by inosine/xanthosine triphosphatase: yjjX.
IDP <=> ITP. ATP + IDP <=> ADP + ITP (R00722, EC 2.7.4.6). Catalysed by nucleoside-diphosphate kinase: ndk.
dAMP <=> dADP. ATP + dAMP <=> ADP + dADP (R01547, EC 2.7.4.3). Catalysed by adenylate kinase: adk.
dAMP => Deoxyadenosine. dAMP + H2O <=> Deoxyadenosine + Orthophosphate (R02088, EC 3.1.3.5, 3.1.3.89). Catalysed by 5'-nucleotidase: nagD; 5'/3'-nucleotidase: surE; 5'-deoxynucleotidase: yfbR.
Deoxyadenosine => Deoxyinosine. Deoxyadenosine + H2O <=> Deoxyinosine + Ammonia (R02556, EC 3.5.4.4). Catalysed by adenosine deaminase: add.
Deoxyadenosine <=> Adenine. Deoxyadenosine + Orthophosphate <=> Adenine + 2-Deoxy-D-ribose 1-phosphate (R02557, EC 2.4.2.1). Catalysed by purine-nucleoside phosphorylase: xapA; purine-nucleoside phosphorylase: deoD.

Modules complete in this genome
Adenine ribonucleotide biosynthesis, IMP => ADP,ATP (M00049)
Pyrimidine ribonucleotide biosynthesis, UMP => UDP/UTP,CDP/CTP (M00052)
Deoxyribonucleotide biosynthesis, ADP/GDP/CDP/UDP => dATP/dGTP/dCTP/dUTP (M00053)
Pyrimidine deoxyribonucleotide biosynthesis, UDP => dTTP (M00938)
Adenine ribonucleotide degradation, AMP => Urate (M00958)
